Cardiolipin Biosynthesis CL(14:1(9Z)/16:0/18:2(9Z,12Z)/18:2(9Z,12Z)) (SMP0097264, PW098287)

Organism: Drosophila melanogaster
Category: Metabolite Pathway / Metabolic

Description
Cardiolipin (CL) is an important component of the inner mitochondrial membrane where it constitutes about 20% of the total lipid composition. It is essential for the optimal function of numerous enzymes that are involved in mitochondrial energy metabolism (Wikipedia). Cardiolipin biosynthesis occurs mainly in the mitochondria, but there also exists an alternative synthesis route for CDP-diacylglycerol that takes place in the endoplasmic reticulum. This second route may supplement this pathway. All membrane-localized enzymes are coloured dark green in the image. First, dihydroxyacetone phosphate (or glycerone phosphate) from glycolysis is used by the cytosolic enzyme glycerol-3-phosphate dehydrogenase [NAD(+)] to synthesize sn-glycerol 3-phosphate. Second, the mitochondrial outer membrane enzyme glycerol-3-phosphate acyltransferase esterifies an acyl-group to the sn-1 position of sn-glycerol 3-phosphate to form 1-acyl-sn-glycerol 3-phosphate (lysophosphatidic acid or LPA). Third, the enzyme 1-acyl-sn-glycerol-3-phosphate acyltransferase converts LPA into phosphatidic acid (PA or 1,2-diacyl-sn-glycerol 3-phosphate) by esterifying an acyl-group to the sn-2 position of the glycerol backbone. PA is then transferred to the inner mitochondrial membrane to continue cardiolipin synthesis. Fourth, magnesium-dependent phosphatidate cytidylyltransferase catalyzes the conversion of PA into CDP-diacylglycerol. Fifth, CDP-diacylglycerol--glycerol-3-phosphate 3-phosphatidyltransferase synthesizes phosphatidylglycerophosphate (PGP). Sixth, phosphatidylglycerophosphatase and protein-tyrosine phosphatase dephosphorylates PGP to form phosphatidylglycerol (PG). Last, cardiolipin synthase catalyzes the synthesis of cardiolipin by transferring a phosphatidyl group from a second CDP-diacylglycerol to PG. It requires a divalent metal cation cofactor.

Proteins
Phosphatidate cytidylyltransferase (CdsA-RA, B6IDT4); BcDNA.GH07066 (mino, Q9Y137); 1-acyl-sn-glycerol-3-phosphate acyltransferase (Agpat1, Q9VYJ4); Glycerol-3-phosphate dehydrogenase [NAD(+)], cytoplasmic (Gpdh, Q9VML0); CDP-diacylglycerol--glycerol-3-phosphate 3-phosphatidyltransferase (PL D, Q9VE36); Phosphatidylglycerophosphatase and protein-tyrosine phosphatase 1 (PTPMT1, Q9VCI6); Probable cardiolipin synthase (CMP-forming) (CLS, Q9VBN4)

Metabolites
CDP-DG(14:1(9Z)/16:0); CDP-DG(18:2(9Z,12Z)/18:2(9Z,12Z)); CL(14:1(9Z)/16:0/18:2(9Z,12Z)/18:2(9Z,12Z)); Coenzyme A; Cytidine monophosphate; Cytidine triphosphate; Dihydroxyacetone phosphate; Glycerol 3-phosphate; Hydrogen Ion; LPA(14:1(9Z)/0:0); Myristoleoyl-CoA; NAD; NADH; PA(14:1(9Z)/16:0); PG(14:1(9Z)/16:0); PGP(14:1(9Z)/16:0); Palmityl-CoA; Phosphate; Pyrophosphate; Water

Steps
1. NADH + Dihydroxyacetone phosphate + Hydrogen Ion => NAD + Glycerol 3-phosphate; catalysed by Glycerol-3-phosphate dehydrogenase [NAD(+)], cytoplasmic (Gpdh)
2. Myristoleoyl-CoA + Glycerol 3-phosphate => Coenzyme A + LPA(14:1(9Z)/0:0); catalysed by BcDNA.GH07066 (mino)
3. Palmityl-CoA + LPA(14:1(9Z)/0:0) => Coenzyme A + PA(14:1(9Z)/16:0); catalysed by 1-acyl-sn-glycerol-3-phosphate acyltransferase (Agpat1)
4. Transport: PA(14:1(9Z)/16:0) [Mitochondrial Outer Membrane] => PA(14:1(9Z)/16:0) [Mitochondrial Inner Membrane]
5. Cytidine triphosphate + PA(14:1(9Z)/16:0) => Pyrophosphate + CDP-DG(14:1(9Z)/16:0); catalysed by Phosphatidate cytidylyltransferase (CdsA-RA); EC 2.7.7.41
6. CDP-DG(14:1(9Z)/16:0) + Glycerol 3-phosphate => Cytidine monophosphate + PGP(14:1(9Z)/16:0); catalysed by CDP-diacylglycerol--glycerol-3-phosphate 3-phosphatidyltransferase (PL D); EC 2.7.8.5
7. Water + PGP(14:1(9Z)/16:0) => PG(14:1(9Z)/16:0) + Phosphate; catalysed by Phosphatidylglycerophosphatase and protein-tyrosine phosphatase 1 (PTPMT1)
8. CDP-DG(18:2(9Z,12Z)/18:2(9Z,12Z)) + PG(14:1(9Z)/16:0) => Cytidine monophosphate + CL(14:1(9Z)/16:0/18:2(9Z,12Z)/18:2(9Z,12Z)); catalysed by Probable cardiolipin synthase (CMP-forming) (CLS)

Linked pathways
Glycolysis via Dihydroxyacetone phosphate

References
PMID 21676256, PMID 22409430, PMID 21985965, PMID 10731132, PMID 12537568, PMID 12537572